Path2Models BMID000000141927: Arginine and proline metabolism
Organism: Leuconostoc mesenteroides subsp. mesenteroides J18
22 reactions and 13 genes.
The model assigns no subsystems; reactions are grouped by the KEGG pathway of their KEGG reaction, so a group may be only a fragment of its pathway. Arrows are two-way because the pipeline did not curate directions.

reaction | equation | compartment | EC | gene rule | PMID
2-(Nomega-L-arginino)succinate arginine-lyase (fumarate-forming) | L-argininium(1+) + fumarate(2-) <-> (N(omega)-L-arginino)succinate(1-) | intracellular | 4.3.2.1 | MI1_06460 | -
L-Citrulline:L-aspartate ligase (AMP-forming) | H(+) + diphosphate(3-) + AMP + (N(omega)-L-arginino)succinate(1-) <-> L-citrulline zwitterion + ATP + L-aspartate(1-) | intracellular | 6.3.4.5 | MI1_06465 | -
Carbamoyl-phosphate:L-ornithine carbamoyltransferase | H(+) + L-citrulline zwitterion + phosphate <-> L-ornithinium(1+) + carbamoyl phosphate(2-) | intracellular | 2.1.3.3 | MI1_06455 | -
N2-Acetyl-L-ornithine:L-glutamate N-acetyltransferase | L-ornithinium(1+) + N-acetyl-L-glutamate(2-) <-> N(2)-acetyl-L-ornithine zwitterion + L-glutamate | intracellular | 2.3.1.35 | MI1_00195 | -
N2-Acetyl-L-ornithine amidohydrolase | H2O + N(2)-acetyl-L-ornithine zwitterion <-> L-ornithinium(1+) + acetate | intracellular | 3.5.1.14, 3.5.1.16 | MI1_00195 | -
N-Acetylputrescine acetylhydrolase | putrescine + acetate <-> N-acetylputrescinium + H2O | intracellular | 3.5.1.62 | MI1_02535 | -
acetyl-CoA:putrescine N-acetyltransferase | H(+) + N-acetylputrescinium + CoA <-> putrescine + acetyl-CoA(4-) | intracellular | 2.3.1.57 | MI1_02535 | -
acetyl-CoA:L-glutamate N-acetyltransferase | H(+) + CoA + N-acetyl-L-glutamate(2-) <-> acetyl-CoA(4-) + L-glutamate | intracellular | 2.1.4.1, 2.3.1.1 | MI1_00195 | -
L-Glutamate:ammonia ligase (ADP-forming) | H(+) + L-glutamine zwitterion + ADP + phosphate <-> NH4(+) + ATP + L-glutamate | intracellular | 6.3.1.2 | MI1_03275 | -
ATP:L-glutamate 5-phosphotransferase | ATP + L-glutamate <-> L-gamma-glutamyl phosphate(2-) + ADP | intracellular | 2.7.2.11 | MI1_01215 | -
L-glutamate-5-semialdehyde:NADP+ 5-oxidoreductase (phosphorylating) | H(+) + L-gamma-glutamyl phosphate(2-) + NADPH <-> L-glutamic 5-semialdehyde zwitterion + NADP(+) + phosphate | intracellular | 1.2.1.41 | MI1_01220 | -
N-acetyl-L-glutamate-5-semialdehyde:NADP+ 5-oxidoreductase (phosphrylating) | H(+) + N-acetyl-L-gamma-glutamyl phosphate(3-) + NADPH <-> 2-acetamido-5-oxopentanoate + NADP(+) + phosphate | intracellular | 1.2.1.38 | MI1_00200 | -
L-Proline:NADP+ 5-oxidoreductase | 2 H(+) + (S)-1-pyrroline-5-carboxylate + NADPH <-> L-proline + NADP(+) | intracellular | 1.5.1.2 | MI1_08070 | -
trans-4-Hydroxy-L-proline:NADP+ 5-oxidoreductase | H(+) + H(+) + NADPH + 1-pyrroline-3-hydroxy-5-carboxylate <-> NADP(+) + trans-4-hydroxy-L-proline zwitterion | intracellular | 1.5.1.12, 1.5.1.2 | MI1_08070 | -
trans-4-Hydroxy-L-proline:NAD+ 5-oxidoreductase | H(+) + H(+) + NADH(2-) + 1-pyrroline-3-hydroxy-5-carboxylate <-> NAD(+) + trans-4-hydroxy-L-proline zwitterion | intracellular | 1.5.1.12, 1.5.1.2 | MI1_08070 | -
trans-4-Hydroxy-L-proline:(acceptor) oxidoreductase | H(+) + FADH2 + 1-pyrroline-3-hydroxy-5-carboxylate <-> trans-4-hydroxy-L-proline zwitterion + FAD | intracellular | 1.5.-.-, 1.5.1.12, 1.5.99.8 | MI1_08070 | -
L-Proline:NAD+ 5-oxidoreductase | H(+) + H(+) + NADH(2-) + (S)-1-pyrroline-5-carboxylate <-> L-proline + NAD(+) | intracellular | 1.5.1.2, 1.5.99.8 | MI1_08070 | -
L-glutamate:NAD+ oxidoreductase (deaminating) | H2O + NAD(+) + L-glutamate <-> H(+) + NADH(2-) + NH4(+) + 2-oxoglutarate | intracellular | 1.4.1.2, 1.4.1.3, 1.4.1.4 | MI1_03775 or MI1_03780 | -
L-Glutamate:NADP+ oxidoreductase (deaminating) | H2O + NADP(+) + L-glutamate <-> H(+) + NH4(+) + 2-oxoglutarate + NADPH | intracellular | 1.4.1.13, 1.4.1.2, 1.4.1.3, 1.4.1.4 | MI1_03775 or MI1_03780 | -
L-Glutamine amidohydrolase | H2O + L-glutamine zwitterion <-> NH4(+) + L-glutamate | intracellular | 1.4.1.13, 1.4.7.1, 3.5.1.2, 3.5.1.38, 4.3.3.6, 6.3.5.4, 6.3.5.5 | MI1_03275 | -
L-proline:(acceptor) oxidoreductase | H(+) + AH2 + (S)-1-pyrroline-5-carboxylate <-> L-proline + an oxidized electron acceptor | intracellular | 1.5.99.8 | MI1_08070 | -
ATP:N-acetyl-L-glutamate 5-phosphotransferase | ATP + N-acetyl-L-glutamate(2-) <-> N-acetyl-L-gamma-glutamyl phosphate(3-) + ADP | intracellular | 2.7.2.8 | MI1_00190 | -

Genes: MI1_06465, MI1_06460, MI1_03275, MI1_06455, MI1_00195, MI1_00190, MI1_00200, MI1_08070, MI1_01215, MI1_01220, MI1_02535, MI1_03775, MI1_03780